Reactions with no subsystem in Sarcina nov ERR2230135
Subsystem of AGORA2 Sarcina nov ERR2230135, a genome-scale metabolic model of Sarcina nov ERR2230135, version 2.01. It holds 9 reactions and 12 genes.

reaction | equation | compartment | EC | gene rule | PMID
ATP synthase (four protons for one ATP) | ADP [cytosol] + 4 H+ [extracellular space] + phosphate [cytosol] → ATP [cytosol] + H2O [cytosol] + 3 H+ [cytosol] | several | 3.6.3.14 | ERR2230135.contigs.RAST.CDS.583 and unknown genes and ERR2230135.contigs.RAST.CDS.585 and unknown genes and ERR2230135.contigs.RAST.CDS.582 and unknown gene and ERR2230135.contigs.RAST.CDS.584 | -
cytochrome oxidase bd (ubiquinol-8: 2 protons) | 2 H+ [cytosol] + 0.5 O2 [cytosol] + Ubiquinol-8 [cytosol] → H2O [cytosol] + 2 H+ [extracellular space] + Ubiquinone-8 [cytosol] | several | 1.10.3.14 | unknown genes and ERR2230135.contigs.RAST.CDS.1739 and unknown gene | -
hydrogen:ferredoxin oxidoreductase | Reduced ferredoxin → Oxidized ferredoxin + Hydrogen | cytosol | 1.12.7.2 | - | -
hydrogenase (ubiquinone-8: 2 protons) | Hydrogen [cytosol] + 2 H+ [cytosol] + Ubiquinone-8 [cytosol] → 2 H+ [extracellular space] + Ubiquinol-8 [cytosol] | several | 1.12.99.6 | unknown genes and ERR2230135.contigs.RAST.CDS.3376 and unknown gene | -
Nitrate reductase (Ubiquinol-8) | 2 H+ [cytosol] + Nitrate [cytosol] + Ubiquinol-8 [cytosol] → H2O [cytosol] + 2 H+ [extracellular space] + Nitrite [cytosol] + Ubiquinone-8 [cytosol] | several | 1.7.99.4 | ERR2230135.contigs.RAST.CDS.3135 or ERR2230135.contigs.RAST.CDS.361 | -
nitrite Reductase (NADH) | 5 H+ + 3 NADH + Nitrite → 2 H2O + 3 NAD+ + Ammonium | cytosol | 1.7.1.15 | (ERR2230135.contigs.RAST.CDS.3134 or ERR2230135.contigs.RAST.CDS.360) or (ERR2230135.contigs.RAST.CDS.359 or ERR2230135.contigs.RAST.CDS.3133) or unknown genes and (ERR2230135.contigs.RAST.CDS.361 or ERR2230135.contigs.RAST.CDS.3135)) | -
Nitrite reductase (NADP) | 5 H+ + 3 NADPH + Nitrite → 2 H2O + 3 NADP+ + Ammonium | cytosol | 1.7.1.4 | (ERR2230135.contigs.RAST.CDS.3134 or ERR2230135.contigs.RAST.CDS.360) or (ERR2230135.contigs.RAST.CDS.3133 or ERR2230135.contigs.RAST.CDS.359) | -
Nitrate reductase (Menaquinol-8) | 2 H+ [cytosol] + Menaquinol 8 [cytosol] + Nitrate [cytosol] → H2O [cytosol] + 2 H+ [extracellular space] + Menaquinone 8 [cytosol] + Nitrite [cytosol] | several | 1.7.99.4 | ERR2230135.contigs.RAST.CDS.3135 or ERR2230135.contigs.RAST.CDS.361 | -
bio1 | 0.0030965 10-Formyltetrahydrofolate + 0.0030965 2-Demethylmenaquinone 8 + 0.0030965 5-Methyltetrahydrofolate + 0.0030965 acyl carrier protein + 0.025011 Peptidoglycan polymer (n subunits) + 0.0030965 Adenosylcobalamin + 0.42793 L-alanine + 0.0030965 S-Adenosyl-L-methionine + 0.2467 L-arginine + 0.20083 L-asparagine + 0.20083 L-aspartate + 40.1102 ATP + 0.0030965 calcium(2+) + 0.0030965 Chloride + 0.010648 cardiolipin (tetraoctadecanoyl, n-C18:0) + 0.010648 cardiolipin (14-methyl-hexadecanoyl, anteiso-C17) + 0.010648 cardiolipin (15-methyl-hexadecanoyl, iso-C17) + 0.0030965 CoA + 0.0030965 Co2+ + 0.084104 CTP + 0.0030965 Cu2+ + 0.076147 L-cysteine + 0.022539 dATP + 0.0095093 dCTP + 0.0095093 dGTP + DNA replication + 0.022539 dTTP + 0.0030965 FAD + 0.0030965 Fe2+ + 0.0030965 Fe3+ + 0.21909 L-glutamine + 0.21909 L-glutamate + 0.50987 Glycine + 0.001806 glycerol teichoic acid (n=45), linked, unsubstituted + 0.001806 glycerol teichoic acid (n=45), linked, D-ala substituted + 0.001806 glycerol teichoic acid (n=45), linked, glucose substituted + 0.0030965 Reduced glutathione + 0.13541 GTP + 35.5403 H2O + 0.079264 L-histidine + 0.2418 L-isoleucine + 0.0030965 potassium + 0.37539 L-leucine + 0.28544 L-lysine + 0.1278 L-methionine + 0.0030965 magnesium + 0.0030965 Mn2+ + 0.0030965 Menaquinone 8 + 0.0030965 NAD+ + 0.0030965 NADP+ + 0.010648 phosphatidylethanolamine (dioctadecanoyl, n-C18:0) + 0.010648 Phosphatidylethanolamine (14-methyl-hexadecanoyl, anteiso-C17) + 0.010648 Phosphatidylethanolamine (15-methyl-hexadecanoyl, iso-C17) + 0.010648 Phosphatidylglycerol (dioctadecanoyl, n-C18:0) + 0.010648 Phosphatidylglycerol (14-methyl-hexadecanoyl, anteiso-C17) + 0.010648 Phosphatidylglycerol (15-methyl-hexadecanoyl, iso-C17) + 0.15452 L-phenylalanine + 0.0030965 Protoheme + 0.18435 L-proline + Protein biosynthesis + 0.0030965 Putrescine + 0.0030965 Pyridoxal 5-phosphate + 0.0030965 Ubiquinone-8 + 0.0030965 Riboflavin + RNA transcription + 0.17946 L-serine + 0.0030965 Siroheme + 0.0030965 sulfate + 0.0030965 Spermidine + 0.001885 minor teichoic acid (acetylgalactosamine glucose phosphate, n=30) + 0.0030965 5,6,7,8-Tetrahydrofolate + 0.0030965 Thiamine diphosphate + 0.21107 L-threonine + 0.047202 L-tryptophan + 0.12068 L-tyrosine + 0.025011 Undecaprenyl diphosphate + 0.090832 UTP + 0.35223 L-valine + 0.0030965 Zinc → 0.025011 Peptidoglycan polymer (n-1 subunits) + 40 ADP + 0.0030965 apoprotein + Produced biomass + 0.0030965 Cobinamide + 0.0030965 5,6-Dimethylbenzimidazole + 40 H+ + 39.9969 phosphate + 0.48461 Diphosphate | cytosol | - | - | -

Genes: ERR2230135.contigs.RAST.CDS.583, ERR2230135.contigs.RAST.CDS.585, ERR2230135.contigs.RAST.CDS.582, ERR2230135.contigs.RAST.CDS.584, ERR2230135.contigs.RAST.CDS.1739, ERR2230135.contigs.RAST.CDS.3376, ERR2230135.contigs.RAST.CDS.3135, ERR2230135.contigs.RAST.CDS.361, ERR2230135.contigs.RAST.CDS.3134, ERR2230135.contigs.RAST.CDS.360, ERR2230135.contigs.RAST.CDS.359, ERR2230135.contigs.RAST.CDS.3133